AGORA2 Streptococcus pneumoniae 2072047: Glycerophospholipid metabolism
Organism: Streptococcus pneumoniae 2072047
100 reactions and 13 genes.

- S-Adenosyl-L-homocysteine + Water -> Adenine + S-Ribosyl-L-homocysteine in the cytosol. S-adenosylhomocysteine nucleosidase (EC 3.2.2.9), no gene assigned.
- 14-methyl-hexa-decanoyl-ACP + Coenzyme A <-> acyl carrier protein + fa12coa,Anteiso-C17:0 CoA Anteisoheptadecanoyl-CoA in the cytosol. 14-methyl-hexa-decanoyl-ACP[acyl-carrier-protein] transferase (EC 2.3.1.180), no gene assigned. MetaNetX MNXR53361.
- 2-methylbutanoyl-CoA(4-) + acyl carrier protein <-> 2-methylbutanoyl-ACP,2-methylbutyryl-ACP + Coenzyme A in the cytosol. 2-methylbutanoyl-CoA[acyl-carrier-protein] transferase (EC 2.3.1.180), no gene assigned. MetaNetX MNXR53357.
- 15-methyl-hexa-decanoyl-ACP + Coenzyme A <-> acyl carrier protein + fa11coa, Iso-C17:0 CoA Isoheptadecanoyl-CoA in the cytosol. 15-methyl-hexa-decanoyl-ACP[acyl-carrier-protein] transferase (EC 2.3.1.180), no gene assigned. MetaNetX MNXR53363.
- acyl carrier protein + Isovaleryl-CoA <-> 3-methylbutanoyl-ACP,isovaleryl-ACP + Coenzyme A in the cytosol. 3-methylbutanoyl-CoA[acyl-carrier-protein] transferase (EC 2.3.1.180), no gene assigned. MetaNetX MNXR53358.
- 1-isoheptadecanoyl-sn-glycerol 3-phosphate (15-methyl-hexadecanoyl, iso-C17) + fa11coa, Iso-C17:0 CoA Isoheptadecanoyl-CoA -> Coenzyme A + 1,2-diisoheptadecanoyl-sn-glycerol 3-phosphate (15-methyl-hexadecanoyl, iso-C17) in the cytosol. isoheptadecanoyl-1-acylglycerol-3-phosphate O-acyltransferase (EC 2.3.1.51), no gene assigned. MetaNetX MNXR28672.
- CTP + proton + 1,2-diisoheptadecanoyl-sn-glycerol 3-phosphate (15-methyl-hexadecanoyl, iso-C17) -> CDP-1,2-diisoheptadecanoylglycerol (15-methyl-hexadecanoyl, iso-C17) + Diphosphate in the cytosol. isoheptadecanoyl-phosphatidate cytidylyltransferase (EC 2.7.7.41), encoded by AMCSP08_RS05785. MetaNetX MNXR80501.
- CDP-1,2-diisoheptadecanoylglycerol (15-methyl-hexadecanoyl, iso-C17) + Glycerol 3-phosphate -> CMP + proton + Phosphatidylglycerophosphate (15-methyl-hexadecanoyl, iso-C17) in the cytosol. isoheptadecanoyl-CDPdiacylglycerolsn-glycerol-3-phosphate 3-phosphatidyltransferase (EC 2.7.8.5), encoded by AMCSP08_RS14770. MetaNetX MNXR28716.
- Water + Phosphatidylglycerophosphate (15-methyl-hexadecanoyl, iso-C17) -> Phosphatidylglycerol (15-methyl-hexadecanoyl, iso-C17) + hydrogenphosphate in the cytosol. isoheptadecanoyl-Phosphatidylglycerophosphate phosphohydrolase (EC 3.1.3.27), encoded by AMCSP08_RS13550. MetaNetX MNXR28722.
- 2 Phosphatidylglycerol (15-methyl-hexadecanoyl, iso-C17) <-> cardiolipin (15-methyl-hexadecanoyl, iso-C17) + Glycerol in the cytosol. isoheptadecanoyl-cardiolipin synthase (EC 2.7.8.-), encoded by AMCSP08_RS05480. MetaNetX MNXR80556.
- 2 Phosphatidylglycerol (ditetradecanoyl, n-C14:0) <-> cardiolipin (tetratetradecanoyl, n-C14:0) + Glycerol in the cytosol. myristoyl-cardiolipin synthase (EC 2.7.8.-), encoded by AMCSP08_RS05480. MetaNetX MNXR94338.
- 2 Phosphatidylglycerol (dihexadecanoyl, n-C16:0) <-> cardiolipin (tetrahexadecanoyl, n-C16:0) + Glycerol in the cytosol. palmitoyl-cardiolipin synthase (EC 2.7.8.-), encoded by AMCSP08_RS05480. MetaNetX MNXR80553.
- 2 Phosphatidylglycerol (dioctadecanoyl, n-C18:0) <-> cardiolipin (tetraoctadecanoyl, n-C18:0) + Glycerol in the cytosol. stearoyl-cardiolipin synthase (EC 2.7.8.-), encoded by AMCSP08_RS05480. MetaNetX MNXR80555.
- 2 Phosphatidylglycerol (12-methyl-tetradecanoyl, anteiso-C15) <-> cardiolipin (12-methyl-tetradecanoyl, anteiso-C15) + Glycerol in the cytosol. anteisopentadecanoyl-cardiolipin synthase (EC 2.7.8.-), encoded by AMCSP08_RS05480. MetaNetX MNXR80560.
- 2 Phosphatidylglycerol (14-methyl-hexadecanoyl, anteiso-C17) <-> cardiolipin (14-methyl-hexadecanoyl, anteiso-C17) + Glycerol in the cytosol. anteisoheptadecanoyl-cardiolipin synthase (EC 2.7.8.-), encoded by AMCSP08_RS05480. MetaNetX MNXR80557.
- 2 Phosphatidylglycerol (12-methyltridecanoyl, iso-C14) <-> cardiolipin (12-methyl-tridecanoyl, iso-C14) + Glycerol in the cytosol. isotetradecanoyl-cardiolipin synthase (EC 2.7.8.-), encoded by AMCSP08_RS05480. MetaNetX MNXR80558.
- 2 Phosphatidylglycerol (13-methyltetradecanoyl, iso-C15) <-> cardiolipin (13-methyl-tetradecanoyl, iso-C15) + Glycerol in the cytosol. isopentadecanoyl-cardiolipin synthase (EC 2.7.8.-), encoded by AMCSP08_RS05480. MetaNetX MNXR80559.
- 2 Phosphatidylglycerol (14-methylpentadecanoyl, iso-C16) <-> cardiolipin (14-methyl-pentadecanoyl, iso-C16) + Glycerol in the cytosol. isohexadecanoyl-cardiolipin synthase (EC 2.7.8.-), encoded by AMCSP08_RS05480. MetaNetX MNXR80561.
- Glycerol + Nicotinamide adenine dinucleotide -> glycerone + proton + Nicotinamide adenine dinucleotide - reduced in the cytosol. Glycerol dehydrogenase (EC 1.1.1.6), encoded by AMCSP08_RS05745. MetaNetX MNXR69172.
- ATP + Glycerol -> ADP + Glycerol 3-phosphate + proton in the cytosol. Glycerol Kinase (EC 2.7.1.30), encoded by AMCSP08_RS14590. Rhea 21647; KEGG R00847; MetaNetX MNXR100348.
- Dodecanoyl-ACP (n-C12:0ACP) + Glycerol 3-phosphate -> 1-acyl-sn-glycerol 3-phosphate(2-) + acyl carrier protein in the cytosol. glycerol-3-phosphate acyltransferase (C12:0) (EC 2.3.1.15), encoded by AMCSP08_RS04815 and AMCSP08_RS08160. MetaNetX MNXR55513.
- Glycerol 3-phosphate + Myristoyl-ACP (n-C14:0ACP) -> 1-tetradecanoyl-sn-glycerol 3-phosphate + acyl carrier protein in the cytosol. glycerol-3-phosphate acyltransferase (C14:0) (EC 2.3.1.15), encoded by AMCSP08_RS08160 and AMCSP08_RS04815. MetaNetX MNXR69065.
- Glycerol 3-phosphate + cis-tetradec-7-enoyl-[acyl-carrier protein] (n-C14:1) -> 1-tetradec-7-enoyl-sn-glycerol 3-phosphate + acyl carrier protein in the cytosol. glycerol-3-phosphate acyltransferase (C14:1) (EC 2.3.1.15), encoded by AMCSP08_RS08160 and AMCSP08_RS04815. MetaNetX MNXR69066.
- Glycerol 3-phosphate + Palmitoyl-ACP (n-C16:0ACP) -> 1-hexadecanoyl-sn-glycerol 3-phosphate + acyl carrier protein in the cytosol. glycerol-3-phosphate acyltransferase (C16:0) (EC 2.3.1.15), encoded by AMCSP08_RS08160 and AMCSP08_RS04815. MetaNetX MNXR69067.
- Glycerol 3-phosphate + cis-hexadec-9-enoyl-[acyl-carrier protein] (n-C16:1) -> 1-hexadec-9-enoyl-sn-glycerol 3-phosphate + acyl carrier protein in the cytosol. glycerol-3-phosphate acyltransferase (C16:1) (EC 2.3.1.15), encoded by AMCSP08_RS08160 and AMCSP08_RS04815. MetaNetX MNXR82925.
- Glycerol 3-phosphate + Octadecanoyl-ACP (n-C18:0ACP) -> 1-octadecanoyl-sn-glycerol 3-phosphate + acyl carrier protein in the cytosol. glycerol-3-phosphate acyltransferase (C18:0) (EC 2.3.1.15), encoded by AMCSP08_RS08160 and AMCSP08_RS04815. MetaNetX MNXR82926.
- 1-octadecanoyl-sn-glycerol 3-phosphate + Octadecanoyl-ACP (n-C18:0ACP) -> acyl carrier protein + 1,2-dioctadecanoyl-sn-glycerol 3-phosphate in the cytosol. 1-octadecanoyl-sn-glycerol 3-phosphate O-acyltransferase (n-C18:0) (EC 2.3.1.51), no gene assigned. MetaNetX MNXR81586.
- CTP + proton + 1,2-dioctadecanoyl-sn-glycerol 3-phosphate -> CDP-1,2-dioctadecanoylglycerol + Diphosphate in the cytosol. CDP-diacylglycerol synthetase (n-C18:0) (EC 2.7.7.41), encoded by AMCSP08_RS05785. MetaNetX MNXR82154.
- CDP-1,2-dioctadecanoylglycerol + Glycerol 3-phosphate -> CMP + proton + Phosphatidylglycerophosphate (dioctadecanoyl, n-C18:0) in the cytosol. Phosphatidylglycerol synthase (n-C18:0) (EC 2.7.8.5), encoded by AMCSP08_RS14770. MetaNetX MNXR69698.
- Water + Phosphatidylglycerophosphate (dioctadecanoyl, n-C18:0) -> Phosphatidylglycerol (dioctadecanoyl, n-C18:0) + hydrogenphosphate in the cytosol. phosphatidylglycerol phosphate phosphatase (n-C18:0) (EC 3.1.3.27), encoded by AMCSP08_RS13550. MetaNetX MNXR69686.
- CDP-1,2-dioctadecanoylglycerol + L-serine -> CMP + proton + phosphatidylserine (dioctadecanoyl, n-C18:0) in the cytosol. Phosphatidylserine syntase (n-C18:0) (EC 2.7.8.8), no gene assigned. MetaNetX MNXR69817.
- proton + phosphatidylserine (dioctadecanoyl, n-C18:0) -> Carbon dioxide + phosphatidylethanolamine (dioctadecanoyl, n-C18:0) in the cytosol. Phosphatidylserine decarboxylase (n-C18:0) (EC 4.1.1.65), no gene assigned. MetaNetX MNXR69806.
- Water + 1,2-dioctadecanoyl-sn-glycerol 3-phosphate -> 1,2-Diacyl-sn-glycerol (dioctadecanoyl, n-C18:0) + hydrogenphosphate in the cytosol. Phosphatidate phosphatase (n-C18:0) (EC 3.1.3.4), no gene assigned. MetaNetX MNXR94236.
- 1,2-Diacyl-sn-glycerol (dioctadecanoyl, n-C18:0) + ATP -> ADP + proton + 1,2-dioctadecanoyl-sn-glycerol 3-phosphate in the cytosol. diacylglycerol kinase (n-C18:0) (EC 2.7.1.107), encoded by AMCSP08_RS08750. MetaNetX MNXR94183.
- Glycerol 3-phosphate + cis-octadec-11-enoyl-[acyl-carrier protein] (n-C18:1) -> 1-octadec-11-enoyl-sn-glycerol 3-phosphate + acyl carrier protein in the cytosol. glycerol-3-phosphate acyltransferase (C18:1) (EC 2.3.1.15), encoded by AMCSP08_RS04815 and AMCSP08_RS08160. MetaNetX MNXR82928.
- fa4coa,Anteiso-C15:0 CoA Anteisopentadecanoyl-CoA + Glycerol 3-phosphate + proton -> 1-anteisopentadecanoyl-sn-glycerol 3-phosphate (12-methyl-tetradecanoyl, anteiso-C15) + Coenzyme A in the cytosol. anteisopentadecanoyl-glycerol-3-phosphate O-acyltransferase (EC 2.3.1.15), encoded by AMCSP08_RS04815 and AMCSP08_RS08160. MetaNetX MNXR28666.
- fa12coa,Anteiso-C17:0 CoA Anteisoheptadecanoyl-CoA + Glycerol 3-phosphate -> 1-anteisoheptadecanoyl-sn-glycerol 3-phosphate (14-methyl-hexadecanoyl, anteiso-C17) + Coenzyme A in the cytosol. anteisoheptadecanoyl-glycerol-3-phosphate O-acyltransferase (EC 2.3.1.15), encoded by AMCSP08_RS08160 and AMCSP08_RS04815. MetaNetX MNXR28663.
- 1-anteisoheptadecanoyl-sn-glycerol 3-phosphate (14-methyl-hexadecanoyl, anteiso-C17) + fa12coa,Anteiso-C17:0 CoA Anteisoheptadecanoyl-CoA -> Coenzyme A + 1,2-dianteisoheptadecanoyl-sn-glycerol 3-phosphate (14-methyl-hexadecanoyl, anteiso-C17) in the cytosol. anteisoheptadecanoyl-1-acylglycerol-3-phosphate O-acyltransferase (EC 2.3.1.51), no gene assigned. MetaNetX MNXR28671.
- CTP + proton + 1,2-dianteisoheptadecanoyl-sn-glycerol 3-phosphate (14-methyl-hexadecanoyl, anteiso-C17) -> CDP-1,2-dianteisoheptadecanoylglycerol (14-methyl-hexadecanoyl, anteiso-C17) + Diphosphate in the cytosol. anteisoheptadecanoyl-phosphatidate cytidylyltransferase (EC 2.7.7.41), encoded by AMCSP08_RS05785. MetaNetX MNXR80502.
- CDP-1,2-dianteisoheptadecanoylglycerol (14-methyl-hexadecanoyl, anteiso-C17) + Glycerol 3-phosphate -> CMP + proton + Phosphatidylglycerophosphate (14-methyl-hexadecanoyl, anteiso-C17) in the cytosol. anteisoheptadecanoyl-CDPdiacylglycerolsn-glycerol-3-phosphate 3-phosphatidyltransferase (EC 2.7.8.5), encoded by AMCSP08_RS14770. MetaNetX MNXR28717.
- Water + Phosphatidylglycerophosphate (14-methyl-hexadecanoyl, anteiso-C17) -> Phosphatidylglycerol (14-methyl-hexadecanoyl, anteiso-C17) + hydrogenphosphate in the cytosol. anteisoheptadecanoyl-Phosphatidylglycerophosphate phosphohydrolase (EC 3.1.3.27), encoded by AMCSP08_RS13550. MetaNetX MNXR28723.
- CDP-1,2-dianteisoheptadecanoylglycerol (14-methyl-hexadecanoyl, anteiso-C17) + L-serine -> CMP + proton + Phosphatidylserine (14-methyl-hexadecanoyl, anteiso-C17) in the cytosol. anteisoheptadecanoyl-CDPdiacylglycerol-serine O-phosphatidyltransferase (EC 2.7.8.8), no gene assigned. MetaNetX MNXR28684.
- proton + Phosphatidylserine (14-methyl-hexadecanoyl, anteiso-C17) -> Carbon dioxide + Phosphatidylethanolamine (14-methyl-hexadecanoyl, anteiso-C17) in the cytosol. anteisoheptadecanoyl-phosphatidylserine decarboxylase (EC 4.1.1.65), no gene assigned. MetaNetX MNXR28690.
- Water + 1,2-dianteisoheptadecanoyl-sn-glycerol 3-phosphate (14-methyl-hexadecanoyl, anteiso-C17) -> 1,2-Dianteisoheptadecanoyl-sn-glycerol + hydrogenphosphate in the cytosol. anteisoheptadecanoyl-phosphatidic acid phosphatase (EC 3.1.3.4), no gene assigned. MetaNetX MNXR28696.
- 1,2-Dianteisoheptadecanoyl-sn-glycerol + UDPglucose <-> proton + Monoglucosyl-1,2 dianteisoheptadecanoylglycerol + UDP in the cytosol. anteisoheptadecanoyl-UDP-glucosyltransferase (monoglucosyl), no gene assigned. MetaNetX MNXR80529.
- Monoglucosyl-1,2 dianteisoheptadecanoylglycerol + UDPglucose <-> Diglucosyl-1,2 dianteisoheptadecanoylglycerol + proton + UDP in the cytosol. anteisoheptadecanoyl-UDP-glucosyltransferase (diglucosyl), no gene assigned. MetaNetX MNXR80520.
- 1,2-Dianteisoheptadecanoyl-sn-glycerol + ATP -> ADP + proton + 1,2-dianteisoheptadecanoyl-sn-glycerol 3-phosphate (14-methyl-hexadecanoyl, anteiso-C17) in the cytosol. anteisoheptadecanoyl-Diacylglycerol kinase (EC 2.7.1.107), encoded by AMCSP08_RS08750. MetaNetX MNXR28711.
- Glycerol 3-phosphate + proton + fa1coa,Iso-C14:0 CoA Isotetradecanoyl-CoA -> 1-isotetradecanoyl-sn-glycerol 3-phosphate (12-methyl-tridecanoyl, iso-C14) + Coenzyme A in the cytosol. isotetradecanoyl-glycerol-3-phosphate O-acyltransferase (EC 2.3.1.15), encoded by AMCSP08_RS04815 and AMCSP08_RS08160. MetaNetX MNXR28664.
- Glycerol 3-phosphate + proton + fa3coa,Iso-C15:0 CoA Isopentadecanoyl-CoA -> 1-isopentadecanoyl-sn-glycerol 3-phosphate (13-methyl-tetradecanoyl, iso-C15) + Coenzyme A in the cytosol. isopentadecanoyl-glycerol-3-phosphate O-acyltransferase (EC 2.3.1.15), encoded by AMCSP08_RS08160 and AMCSP08_RS04815. MetaNetX MNXR28665.
- Glycerol 3-phosphate + proton + fa6coa,Iso-C16:0 CoA Isohexadecanoyl-CoA -> 1-isohexadecanoyl-sn-glycerol 3-phosphate (14-methyl-pentadecanoyl, iso-C16) + Coenzyme A in the cytosol. isohexadecanoyl-glycerol-3-phosphate O-acyltransferase (EC 2.3.1.15), encoded by AMCSP08_RS04815 and AMCSP08_RS08160. MetaNetX MNXR28667.
- Glycerol 3-phosphate + fa11coa, Iso-C17:0 CoA Isoheptadecanoyl-CoA -> 1-isoheptadecanoyl-sn-glycerol 3-phosphate (15-methyl-hexadecanoyl, iso-C17) + Coenzyme A in the cytosol. isoheptadecanoyl-glycerol-3-phosphate O-acyltransferase (EC 2.3.1.15), encoded by AMCSP08_RS04815 and AMCSP08_RS08160. MetaNetX MNXR28662.
- CTP + Glycerol 3-phosphate + proton -> CDPglycerol + Diphosphate in the cytosol. glycerol-3-phosphate cytidylyltransferase (EC 2.7.7.39), encoded by AMCSP08_RS06205. MetaNetX MNXR99874.
- Glycerol 3-phosphate + Nicotinamide adenine dinucleotide <-> Dihydroxyacetone phosphate + proton + Nicotinamide adenine dinucleotide - reduced in the cytosol. Glycerol-3-Phosphate Dehydrogenase (NAD) (EC 1.1.1.94), encoded by AMCSP08_RS14055. MetaNetX MNXR2438.
- Glycerol 3-phosphate + Nicotinamide adenine dinucleotide phosphate -> Dihydroxyacetone phosphate + proton + Nicotinamide adenine dinucleotide phosphate - reduced in the cytosol. glycerol-3-phosphate dehydrogenase (NADP) (EC 1.1.1.94), encoded by AMCSP08_RS14055. Rhea 11099; KEGG R00844; MetaNetX MNXR99877.
- Glycerol 3-phosphate + O2 -> Dihydroxyacetone phosphate + Hydrogen peroxide in the cytosol. glycerol 3 phosphate oxidase (EC 1.1.3.21), encoded by AMCSP08_RS14585. MetaNetX MNXR14674.
- CDP-1,2-didodecanoylglycerol + Glycerol 3-phosphate -> CMP + proton + Phosphatidylglycerophosphate (didodecanoyl, n-C12:0) in the cytosol. Phosphatidylglycerol synthase (n-C12:0) (EC 2.7.8.5), encoded by AMCSP08_RS14770. MetaNetX MNXR69692.
- Water + Phosphatidylglycerophosphate (didodecanoyl, n-C12:0) -> Phosphatidylglycerol (didodecanoyl, n-C12:0) + hydrogenphosphate in the cytosol. phosphatidylglycerol phosphate phosphatase (n-C14:0) (EC 3.1.3.27), encoded by AMCSP08_RS13550. MetaNetX MNXR69680.
- CDP-1,2-ditetradecanoylglycerol + Glycerol 3-phosphate -> CMP + proton + Phosphatidylglycerophosphate (ditetradecanoyl, n-C14:0) in the cytosol. Phosphatidylglycerol synthase (n-C14:0) (EC 2.7.8.5), encoded by AMCSP08_RS14770. MetaNetX MNXR69693.
- Water + Phosphatidylglycerophosphate (ditetradecanoyl, n-C14:0) -> Phosphatidylglycerol (ditetradecanoyl, n-C14:0) + hydrogenphosphate in the cytosol. phosphatidylglycerol phosphate phosphatase (n-C14:0) (EC 3.1.3.27), encoded by AMCSP08_RS13550. MetaNetX MNXR94243.
- CDP-1,2-ditetradec-7-enoylglycerol + Glycerol 3-phosphate -> CMP + proton + Phosphatidylglycerophosphate (ditetradec-7-enoyl, n-C14:1) in the cytosol. Phosphatidylglycerol synthase (n-C14:1) (EC 2.7.8.5), encoded by AMCSP08_RS14770. MetaNetX MNXR69694.
- Water + Phosphatidylglycerophosphate (ditetradec-7-enoyl, n-C14:1) -> Phosphatidylglycerol (ditetradec-7-enoyl, n-C14:1) + hydrogenphosphate in the cytosol. phosphatidylglycerol phosphate phosphatase (n-C14:1) (EC 3.1.3.27), encoded by AMCSP08_RS13550. MetaNetX MNXR94244.
- CDP-1,2-dihexadecanoylglycerol + Glycerol 3-phosphate -> CMP + proton + Phosphatidylglycerophosphate (dihexadecanoyl, n-C16:0) in the cytosol. Phosphatidylglycerol synthase (n-C16:0) (EC 2.7.8.5), encoded by AMCSP08_RS14770. MetaNetX MNXR69695.
- Water + Phosphatidylglycerophosphate (dihexadecanoyl, n-C16:0) -> Phosphatidylglycerol (dihexadecanoyl, n-C16:0) + hydrogenphosphate in the cytosol. phosphatidylglycerol phosphate phosphatase (n-C16:0) (EC 3.1.3.27), encoded by AMCSP08_RS13550. MetaNetX MNXR69683.
- CDP-1,2-dihexadec-9-enoylglycerol + Glycerol 3-phosphate -> CMP + proton + Phosphatidylglycerophosphate (dihexadec-9-enoyl, n-C16:1) in the cytosol. Phosphatidylglycerol synthase (n-C16:1) (EC 2.7.8.5), encoded by AMCSP08_RS14770. MetaNetX MNXR69697.
- Water + Phosphatidylglycerophosphate (dihexadec-9-enoyl, n-C16:1) -> Phosphatidylglycerol (dihexadec-9-enoyl, n-C16:1) + hydrogenphosphate in the cytosol. phosphatidylglycerol phosphate phosphatase (n-C16:1) (EC 3.1.3.27), encoded by AMCSP08_RS13550. MetaNetX MNXR69685.
- CDP-1,2-dioctadec-11-enoylglycerol + Glycerol 3-phosphate -> CMP + proton + Phosphatidylglycerophosphate (dioctadec-11-enoyl, n-C18:1) in the cytosol. Phosphatidylglycerol synthase (n-C18:1) (EC 2.7.8.5), encoded by AMCSP08_RS14770. MetaNetX MNXR69699.
- Water + Phosphatidylglycerophosphate (dioctadec-11-enoyl, n-C18:1) -> Phosphatidylglycerol (dioctadec-11-enoyl, n-C18:1) + hydrogenphosphate in the cytosol. phosphatidylglycerol phosphate phosphatase (n-C18:1) (EC 3.1.3.27), encoded by AMCSP08_RS13550. MetaNetX MNXR69687.
- CDP-1,2-dianteisopentadecanoylglycerol (12-methyl-tetradecanoyl, anteiso-C15) + Glycerol 3-phosphate -> CMP + proton + Phosphatidylglycerophosphate (12-methyl-tetradecanoyl, anteiso-C15) in the cytosol. anteisopentadecanoyl-CDPdiacylglycerolsn-glycerol-3-phosphate 3-phosphatidyltransferase (EC 2.7.8.5), encoded by AMCSP08_RS14770. MetaNetX MNXR28720.
- Water + Phosphatidylglycerophosphate (12-methyl-tetradecanoyl, anteiso-C15) -> Phosphatidylglycerol (12-methyl-tetradecanoyl, anteiso-C15) + hydrogenphosphate in the cytosol. anteisopentadecanoyl-Phosphatidylglycerophosphate phosphohydrolase (EC 3.1.3.27), encoded by AMCSP08_RS13550. MetaNetX MNXR28726.
- CDP-1,2-diisotetradecanoylglycerol (12-methyl-tridecanoyl, iso-C14) + Glycerol 3-phosphate -> CMP + proton + Phosphatidylglycerophosphate (12-methyltridecanoyl, iso-C14) in the cytosol. isotetradecanoyl-CDPdiacylglycerolsn-glycerol-3-phosphate 3-phosphatidyltransferase (EC 2.7.8.5), encoded by AMCSP08_RS14770. MetaNetX MNXR28718.
- Water + Phosphatidylglycerophosphate (12-methyltridecanoyl, iso-C14) -> Phosphatidylglycerol (12-methyltridecanoyl, iso-C14) + hydrogenphosphate in the cytosol. isotetradecanoyl-Phosphatidylglycerophosphate phosphohydrolase (EC 3.1.3.27), encoded by AMCSP08_RS13550. MetaNetX MNXR28724.
- CDP-1,2-diisopentadecanoylglycerol (13-methyl-tetradecanoyl, iso-C15) + Glycerol 3-phosphate -> CMP + proton + Phosphatidylglycerophosphate (13-methyltetradecanoyl, iso-C15) in the cytosol. isopentadecanoyl-CDPdiacylglycerolsn-glycerol-3-phosphate 3-phosphatidyltransferase (EC 2.7.8.5), encoded by AMCSP08_RS14770. MetaNetX MNXR28719.
- Water + Phosphatidylglycerophosphate (13-methyltetradecanoyl, iso-C15) -> Phosphatidylglycerol (13-methyltetradecanoyl, iso-C15) + hydrogenphosphate in the cytosol. isopentadecanoyl-Phosphatidylglycerophosphate phosphohydrolase (EC 3.1.3.27), encoded by AMCSP08_RS13550. MetaNetX MNXR28725.
- CDP-1,2-diisohexadecanoylglycerol (14-methyl-pentadecanoyl, iso-C16) + Glycerol 3-phosphate -> CMP + proton + Phosphatidylglycerophosphate (14-methylpentadecanoyl, iso-C16) in the cytosol. isohexadecanoyl-CDPdiacylglycerolsn-glycerol-3-phosphate 3-phosphatidyltransferase (EC 2.7.8.5), encoded by AMCSP08_RS14770. MetaNetX MNXR28721.
- Water + Phosphatidylglycerophosphate (14-methylpentadecanoyl, iso-C16) -> Phosphatidylglycerol (14-methylpentadecanoyl, iso-C16) + hydrogenphosphate in the cytosol. isohexadecanoyl-Phosphatidylglycerophosphate phosphohydrolase (EC 3.1.3.27), encoded by AMCSP08_RS13550. MetaNetX MNXR28727.
- CDP-1,2-diisoheptadecanoylglycerol (15-methyl-hexadecanoyl, iso-C17) + L-serine -> CMP + proton + Phosphatidylserine (15-methyl-hexadecanoyl, iso-C17) in the cytosol. isoheptadecanoyl-CDPdiacylglycerol-serine O-phosphatidyltransferase (EC 2.7.8.8), no gene assigned. MetaNetX MNXR28683.
- proton + Phosphatidylserine (15-methyl-hexadecanoyl, iso-C17) -> Carbon dioxide + Phosphatidylethanolamine (15-methyl-hexadecanoyl, iso-C17) in the cytosol. isoheptadecanoyl-phosphatidylserine decarboxylase (EC 4.1.1.65), no gene assigned. MetaNetX MNXR28689.
- Water + 1,2-diisoheptadecanoyl-sn-glycerol 3-phosphate (15-methyl-hexadecanoyl, iso-C17) -> 1,2-Diisoheptadecanoyl-sn-glycerol + hydrogenphosphate in the cytosol. isoheptadecanoyl-phosphatidic acid phosphatase (EC 3.1.3.4), no gene assigned. MetaNetX MNXR28695.
- 1,2-Diisoheptadecanoyl-sn-glycerol + ATP -> ADP + proton + 1,2-diisoheptadecanoyl-sn-glycerol 3-phosphate (15-methyl-hexadecanoyl, iso-C17) in the cytosol. isoheptadecanoyl-Diacylglycerol kinase (EC 2.7.1.107), encoded by AMCSP08_RS08750. MetaNetX MNXR28710.
- Acetyl-CoA + Water + 2,3,4,5-Tetrahydrodipicolinate <-> N Acetyl L 2 amino 6 oxopimelate + Coenzyme A in the cytosol. apolipoprotein N acyl transferase (EC 2.3.1.-), encoded by 914136.3.25.peg. MetaNetX MNXR7835.
- 1,2-Diacyl-sn-glycerol (didodecanoyl, n-C12:0) + ATP -> ADP + proton + 1,2-didodecanoyl-sn-glycerol 3-phosphate in the cytosol. diacylglycerol kinase (n-C12:0) (EC 2.7.1.107), encoded by AMCSP08_RS08750. MetaNetX MNXR94179.
- CTP + proton + 1,2-didodecanoyl-sn-glycerol 3-phosphate -> CDP-1,2-didodecanoylglycerol + Diphosphate in the cytosol. CDP-diacylglycerol synthetase (n-C12:0) (EC 2.7.7.41), encoded by AMCSP08_RS05785. MetaNetX MNXR68647.
- 1,2-Diacyl-sn-glycerol (ditetradecanoyl, n-C14:0) + ATP -> ADP + proton + 1,2-ditetradecanoyl-sn-glycerol 3-phosphate in the cytosol. diacylglycerol kinase (n-C14:0) (EC 2.7.1.107), encoded by AMCSP08_RS08750. MetaNetX MNXR94180.
- CTP + proton + 1,2-ditetradecanoyl-sn-glycerol 3-phosphate -> CDP-1,2-ditetradecanoylglycerol + Diphosphate in the cytosol. CDP-diacylglycerol synthetase (n-C14:0) (EC 2.7.7.41), encoded by AMCSP08_RS05785. MetaNetX MNXR82152.
- 1,2-Diacyl-sn-glycerol (ditetradec-7-enoyl, n-C14:1) + ATP -> ADP + proton + 1,2-ditetradec-7-enoyl-sn-glycerol 3-phosphate in the cytosol. diacylglycerol kinase (n-C14:1) (EC 2.7.1.107), encoded by AMCSP08_RS08750. MetaNetX MNXR94181.
- CTP + proton + 1,2-ditetradec-7-enoyl-sn-glycerol 3-phosphate -> CDP-1,2-ditetradec-7-enoylglycerol + Diphosphate in the cytosol. CDP-diacylglycerol synthetase (n-C14:1) (EC 2.7.7.41), encoded by AMCSP08_RS05785. MetaNetX MNXR68649.
- 1,2-Diacyl-sn-glycerol (dihexadecanoyl, n-C16:0) + ATP -> ADP + proton + 1,2-dihexadecanoyl-sn-glycerol 3-phosphate in the cytosol. diacylglycerol kinase (n-C16:0) (EC 2.7.1.107), encoded by AMCSP08_RS08750. MetaNetX MNXR82117.
- CTP + proton + 1,2-dihexadecanoyl-sn-glycerol 3-phosphate -> CDP-1,2-dihexadecanoylglycerol + Diphosphate in the cytosol. CDP-diacylglycerol synthetase (n-C16:0) (EC 2.7.7.41), encoded by AMCSP08_RS05785. MetaNetX MNXR82153.
- 1,2-Diacyl-sn-glycerol (dihexadec-9-enoyl, n-C16:1) + ATP -> ADP + proton + 1,2-dihexadec-9-enoyl-sn-glycerol 3-phosphate in the cytosol. diacylglycerol kinase (n-C16:1) (EC 2.7.1.107), encoded by AMCSP08_RS08750. MetaNetX MNXR94182.
- CTP + proton + 1,2-dihexadec-9-enoyl-sn-glycerol 3-phosphate -> CDP-1,2-dihexadec-9-enoylglycerol + Diphosphate in the cytosol. CDP-diacylglycerol synthetase (n-C16:1) (EC 2.7.7.41), encoded by AMCSP08_RS05785. MetaNetX MNXR68652.
- 1,2-Diacyl-sn-glycerol (dioctadec-11-enoyl, n-C18:1) + ATP -> ADP + proton + 1,2-dioctadec-11-enoyl-sn-glycerol 3-phosphate in the cytosol. diacylglycerol kinase (n-C18:1) (EC 2.7.1.107), encoded by AMCSP08_RS08750. MetaNetX MNXR94184.
- CTP + proton + 1,2-dioctadec-11-enoyl-sn-glycerol 3-phosphate -> CDP-1,2-dioctadec-11-enoylglycerol + Diphosphate in the cytosol. CDP-diacylglycerol synthetase (n-C18:1) (EC 2.7.7.41), encoded by AMCSP08_RS05785. MetaNetX MNXR68654.
- 1,2-Dianteisopentadecanoyl-sn-glycerol + ATP -> ADP + proton + 1,2-dianteisopentadecanoyl-sn-glycerol 3-phosphate (12-methyl-tetradecanoyl, anteiso-C15) in the cytosol. anteisopentadecanoyl-Diacylglycerol kinase (EC 2.7.1.107), encoded by AMCSP08_RS08750. MetaNetX MNXR28714.
- CTP + proton + 1,2-dianteisopentadecanoyl-sn-glycerol 3-phosphate (12-methyl-tetradecanoyl, anteiso-C15) -> CDP-1,2-dianteisopentadecanoylglycerol (12-methyl-tetradecanoyl, anteiso-C15) + Diphosphate in the cytosol. anteisopentadecanoyl-phosphatidate cytidylyltransferase (EC 2.7.7.41), encoded by AMCSP08_RS05785. MetaNetX MNXR80505.
- 1,2-Diisohexadecanoyl-sn-glycerol + ATP -> ADP + proton + 1,2-diisohexadecanoyl-sn-glycerol 3-phosphate (14-methyl-pentadecanoyl, iso-C16) in the cytosol. isohexadecanoyl-Diacylglycerol kinase (EC 2.7.1.107), encoded by AMCSP08_RS08750. MetaNetX MNXR28715.
- CTP + proton + 1,2-diisohexadecanoyl-sn-glycerol 3-phosphate (14-methyl-pentadecanoyl, iso-C16) -> CDP-1,2-diisohexadecanoylglycerol (14-methyl-pentadecanoyl, iso-C16) + Diphosphate in the cytosol. isohexadecanoyl-phosphatidate cytidylyltransferase (EC 2.7.7.41), encoded by AMCSP08_RS05785. MetaNetX MNXR80506.
- 1,2-Diisopentadecanoyl-sn-glycerol + ATP -> ADP + proton + 1,2-diisopentadecanoyl-sn-glycerol 3-phosphate (13-methyl-tetradecanoyl, iso-C15) in the cytosol. isopentadecanoyl-Diacylglycerol kinase (EC 2.7.1.107), encoded by AMCSP08_RS08750. MetaNetX MNXR28713.
- CTP + proton + 1,2-diisopentadecanoyl-sn-glycerol 3-phosphate (13-methyl-tetradecanoyl, iso-C15) -> CDP-1,2-diisopentadecanoylglycerol (13-methyl-tetradecanoyl, iso-C15) + Diphosphate in the cytosol. isopentadecanoyl-phosphatidate cytidylyltransferase (EC 2.7.7.41), encoded by AMCSP08_RS05785. MetaNetX MNXR80504.
- 1,2-Diisotetradecanoyl-sn-glycerol + ATP -> ADP + proton + 1,2-diisotetradecanoyl-sn-glycerol 3-phosphate (12-methyl-tridecanoyl, iso-C14) in the cytosol. isotetradecanoyl-Diacylglycerol kinase (EC 2.7.1.107), encoded by AMCSP08_RS08750. MetaNetX MNXR28712.
- CTP + proton + 1,2-diisotetradecanoyl-sn-glycerol 3-phosphate (12-methyl-tridecanoyl, iso-C14) -> CDP-1,2-diisotetradecanoylglycerol (12-methyl-tridecanoyl, iso-C14) + Diphosphate in the cytosol. isotetradecanoyl-phosphatidate cytidylyltransferase (EC 2.7.7.41), encoded by AMCSP08_RS05785. MetaNetX MNXR80503.